One subsystem of 2702.152 (emmamglass/bacterialvaginosis_interactions), a genome-scale metabolic model of Gardnerella vaginalis: 11 reactions and 2 genes.
The model file names no subsystems; reactions are grouped by the subsystem or pathway that their identifiers have in BiGG, VMH, KEGG or MetaCyc, so a group may be only a fragment of its pathway.
Identifiers like dwd:DSCW_59060 are KEGG genes, often of other species, which seem to stand in for this genome's matching genes.

1. rxn07573, EC 1.1.1.-
   3-Oxostearoyl-CoA + NADPH + H+ <-> 3-Hydroxystearoyl-CoA + NADP  (cytosol)
   Genes: dwd:DSCW_59060

2. rxn11714, EC 3.1.2.2
   (5Z,8Z,11Z,14Z,17Z)-Icosapentaenoyl-CoA + H2O -> Eicosapentaenoic acid + CoA + H+  (cytosol)
   Genes: sper:EW093_07135

3. rxn11717, EC 3.1.2.2
   8,11,14-Icosatrienoyl-CoA + H2O -> 8,11,14-Icosatrienoate + CoA + H+  (cytosol)
   Genes: sper:EW093_07135

4. Arachidoyl-Coa Hydrolase, EC 3.1.2.2
   Icosanoyl-CoA + H2O -> Arachidic acid + CoA + H+  (cytosol)
   Genes: sper:EW093_07135

5. Oleoyl-CoA hydrolase, EC 3.1.2.-, 3.1.2.2
   Oleoyl-CoA + H2O -> Oleate + CoA + H+  (cytosol)
   Genes: sper:EW093_07135

6. rxn11713, EC 3.1.2.2
   alpha-Linolenoyl-CoA + H2O -> Linolenate + CoA + H+  (cytosol)
   Genes: sper:EW093_07135

7. Stearoyl-CoA hydrolase, EC 3.1.2.2
   strcoa + H2O -> ocdca + CoA + H+  (cytosol)
   Genes: sper:EW093_07135

8. rxn11715, EC 3.1.2.2
   (4Z,7Z,10Z,13Z,16Z,19Z)-Docosahexaenoyl-CoA + H2O -> Docosahexaenoic acid + CoA + H+  (cytosol)
   Genes: sper:EW093_07135

9. LINOLEOYL-RXN, EC 3.1.2.-, 3.1.2.2
   Linoleoyl-CoA + H2O -> Linoleate + CoA + H+  (cytosol)
   Genes: sper:EW093_07135

10. rxn11716, EC 3.1.2.2
   gamma-Linolenoyl-CoA + H2O -> Gamolenic acid + CoA + H+  (cytosol)
   Genes: sper:EW093_07135

11. R08183, EC 3.1.2.2
   Arachidonyl-CoA + H2O -> Arachidonate + CoA + H+  (cytosol)
   Genes: sper:EW093_07135

Subsystem: Biosynthesis of unsaturated fatty acids